Achromobacter xylosoxidans GCA_001299335.1 (cristalzucsd/Achromobacter_xylosoxidans): Transport
Organism: Achromobacter xylosoxidans
40 reactions and 3 genes.
The model file names no subsystems; reactions are grouped by the subsystem or pathway that their identifiers have in BiGG, VMH, KEGG or MetaCyc, so a group may be only a fragment of its pathway.

- Periplasmic protein disulfide isomerase I (reduced) [periplasm] + Ubiquinone-8 [cytoplasm] -> Ubiquinol-8 [cytoplasm] + Periplasmic protein disulfide isomerase I (oxidized) [periplasm]. DsbA protein reoxidation reaction (aerobic), encoded by G_CUK07781__46__1 [CUK07781.1] and G_CUK11062__46__1 [CUK11062.1].
- Gamma-glutamyl-gamma aminobutyric acid [extracellular] <-> Gamma-glutamyl-gamma aminobutyric acid [periplasm]. gg4abut transport via diffusion, no gene assigned.
- Gamma-glutamyl-gamma aminobutyric acid [periplasm] <-> Gamma-glutamyl-gamma aminobutyric acid [cytoplasm]. gg4abut transport via diffusion, no gene assigned.
- N-Acetyl-L-glutamate [extracellular] <-> N-Acetyl-L-glutamate [periplasm]. acglu transport via diffusion, no gene assigned.
- N-Acetyl-L-glutamate [periplasm] <-> N-Acetyl-L-glutamate [cytoplasm]. acglu transport via diffusion, no gene assigned.
- 2 H+ [cytoplasm] + Ammonium [periplasm] + Ubiquinol-8 [cytoplasm] + O2 [periplasm] -> H2O [periplasm] + 3 H+ [periplasm] + Ubiquinone-8 [cytoplasm] + Hydroxylamine [periplasm]. Ammonia monooxygenase, encoded by G_CUK22445__46__1 [CUK22445.1].
- Hydroxylamine [periplasm] -> Hydroxylamine [cytoplasm]. Hydroxylamine transport via diffusion, no gene assigned.
- D-Glutamate [extracellular] <-> D-Glutamate [periplasm]. glu__D transport via diffusion, no gene assigned.
- D-Glutamate [periplasm] <-> D-Glutamate [cytoplasm]. glu__D transport via diffusion, no gene assigned.
- Hydroxylamine [extracellular] -> Hydroxylamine [periplasm]. Hydroxylamine transport via diffusion, no gene assigned.
- ATP [cytoplasm] + H2O [cytoplasm] + Gly asp L [extracellular] -> H+ [cytoplasm] + ADP [cytoplasm] + Phosphate [cytoplasm] + Gly asp L [periplasm]. Dipeptide transport via ABC system gly asp, no gene assigned.
- Gly asp L [periplasm] -> Gly asp L [cytoplasm]. Dipeptide transport via diffusion, no gene assigned.
- ATP [cytoplasm] + H2O [cytoplasm] + Gly glu L [extracellular] -> H+ [cytoplasm] + ADP [cytoplasm] + Phosphate [cytoplasm] + Gly glu L [periplasm]. Dipeptide transport via ABC system gly glu, no gene assigned.
- Gly glu L [periplasm] -> Gly glu L [cytoplasm]. Dipeptide transport via diffusion, no gene assigned.
- ATP [cytoplasm] + H2O [cytoplasm] + L alanylglycine [extracellular] -> H+ [cytoplasm] + ADP [cytoplasm] + Phosphate [cytoplasm] + L alanylglycine [periplasm]. Dipeptide transport via ABC system ala gly, no gene assigned.
- L alanylglycine [periplasm] -> L alanylglycine [cytoplasm]. L_alagly transport via diffusion, no gene assigned.
- ATP [cytoplasm] + H2O [cytoplasm] + Gly pro L [extracellular] -> H+ [cytoplasm] + ADP [cytoplasm] + Phosphate [cytoplasm] + Gly pro L [periplasm]. Dipeptide transport via ABC system gly pro L, no gene assigned.
- Gly pro L [periplasm] -> Gly pro L [cytoplasm]. gly_pro__L transport via diffusion, no gene assigned.
- ATP [cytoplasm] + H2O [cytoplasm] + Ala L asp L [extracellular] -> H+ [cytoplasm] + ADP [cytoplasm] + Phosphate [cytoplasm] + Ala L asp L [periplasm]. Dipeptide transport via ABC system ala asp, no gene assigned.
- Ala L asp L [periplasm] -> Ala L asp L [cytoplasm]. ala_L_asp__L transport via diffusion, no gene assigned.
- ATP [cytoplasm] + H2O [cytoplasm] + Ala Gln [extracellular] -> H+ [cytoplasm] + ADP [cytoplasm] + Phosphate [cytoplasm] + Ala Gln [periplasm]. Dipeptide transport via ABC system ala gln, no gene assigned.
- Ala Gln [periplasm] -> Ala Gln [cytoplasm]. ala_L_gln__L transport via diffusion, no gene assigned.
- ATP [cytoplasm] + H2O [cytoplasm] + Ala L glu L [extracellular] -> H+ [cytoplasm] + ADP [cytoplasm] + Phosphate [cytoplasm] + Ala L glu L [periplasm]. Dipeptide transport via ABC system ala glu, no gene assigned.
- Ala L glu L [periplasm] -> Ala L glu L [cytoplasm]. ala_L_glu__L transport via diffusion, no gene assigned.
- ATP [cytoplasm] + H2O [cytoplasm] + Ala His [extracellular] -> H+ [cytoplasm] + ADP [cytoplasm] + Phosphate [cytoplasm] + Ala His [periplasm]. Dipeptide transport via ABC system ala his, no gene assigned.
- Ala His [periplasm] -> Ala His [cytoplasm]. ala_L_his__L transport via diffusion, no gene assigned.
- ATP [cytoplasm] + H2O [cytoplasm] + Ala Leu [extracellular] -> H+ [cytoplasm] + ADP [cytoplasm] + Phosphate [cytoplasm] + Ala Leu [periplasm]. Dipeptide transport via ABC system ala leu, no gene assigned.
- Ala Leu [periplasm] -> Ala Leu [cytoplasm]. ala_L_leu__L transport via diffusion, no gene assigned.
- ATP [cytoplasm] + H2O [cytoplasm] + Ala L Thr L [extracellular] -> H+ [cytoplasm] + ADP [cytoplasm] + Phosphate [cytoplasm] + Ala L Thr L [periplasm]. Dipeptide transport via ABC system ala thr, no gene assigned.
- Ala L Thr L [periplasm] -> Ala L Thr L [cytoplasm]. ala_L_Thr__L transport via diffusion, no gene assigned.
- ATP [cytoplasm] + H2O [cytoplasm] + Gly asn L [extracellular] -> H+ [cytoplasm] + ADP [cytoplasm] + Phosphate [cytoplasm] + Gly asn L [periplasm]. Dipeptide transport via ABC system gly asn, no gene assigned.
- Gly asn L [periplasm] -> Gly asn L [cytoplasm]. gly_asn__L transport via diffusion, no gene assigned.
- ATP [cytoplasm] + H2O [cytoplasm] + Gly Gln [extracellular] -> H+ [cytoplasm] + ADP [cytoplasm] + Phosphate [cytoplasm] + Gly Gln [periplasm]. Dipeptide transport via ABC system gly gln, no gene assigned.
- Gly Gln [periplasm] -> Gly Gln [cytoplasm]. gly_gln__L transport via diffusion, no gene assigned.
- ATP [cytoplasm] + H2O [cytoplasm] + Gly Met [extracellular] -> H+ [cytoplasm] + ADP [cytoplasm] + Phosphate [cytoplasm] + Gly Met [periplasm]. Dipeptide transport via ABC system gly met, no gene assigned.
- Gly Met [periplasm] -> Gly Met [cytoplasm]. gly_met__L transport via diffusion, no gene assigned.
- ATP [cytoplasm] + H2O [cytoplasm] + Met L ala L [extracellular] -> H+ [cytoplasm] + ADP [cytoplasm] + Phosphate [cytoplasm] + Met L ala L [periplasm]. Dipeptide transport via ABC system met ala, no gene assigned.
- Met L ala L [periplasm] -> Met L ala L [cytoplasm]. met_L_ala__L transport via diffusion, no gene assigned.
- 2 H+ [cytoplasm] + Ubiquinol-8 [cytoplasm] + 2 oxidized cytochrome c [periplasm] -> 4 H+ [periplasm] + Ubiquinone-8 [cytoplasm] + 2 reduced cytochrome c [periplasm]. Cytochrome bc1 complex III, no gene assigned.
- 4 H+ [cytoplasm] + 0.5 O2 [cytoplasm] + 2 reduced cytochrome c [periplasm] -> 2 H+ [periplasm] + H2O [cytoplasm] + 2 oxidized cytochrome c [periplasm]. Cytochrome c oxidase terminal oxidase, no gene assigned.

Genes: G_CUK07781__46__1, G_CUK11062__46__1, G_CUK22445__46__1